Pathway: Sulfur cycle - Pantherophis guttatus (corn snake)
KEGG pathway pgut01320
Organism: Pantherophis guttatus (corn snake) (Eukaryotes > Animals > Reptiles > Squamata)
Projected from a reference pathway through KEGG orthologs, so not all of it need apply to this organism.
Class: Pathway map

Reactions
* Sulfate => Adenylyl sulfate. ATP + Sulfate <=> Diphosphate + Adenylyl sulfate (R00529, EC 2.7.7.4). Catalysed by 3'-phosphoadenosine 5'-phosphosulfate synthase: PAPSS2 (117670639), PAPSS1 (117679918).
* Adenylyl sulfate => 3'-Phosphoadenylyl sulfate. ATP + Adenylyl sulfate <=> ADP + 3'-Phosphoadenylyl sulfate (R00509, EC 2.7.1.25). Catalysed by 3'-phosphoadenosine 5'-phosphosulfate synthase: PAPSS2, PAPSS1.
